4-chlorocatechol degradation in Nostoc punctiforme
Subsystem of Nostoc-punctiforme (paromita98/RECONSTRUCTION-OF-GENOME-SCALE-METABOLIC-MODEL), a genome-scale metabolic model of Nostoc punctiforme. It holds 13 reactions and 4 genes.

reaction | equation | compartment | EC | gene rule | PMID
rxn02747_c0: 4-Carboxymethylenebut-2-en-4-olide lactonohydrolase | H2O + 4-Carboxymethylenebut-2-en-4-olide -> H+ + Maleylacetate | cytosol | 3.1.1.45 | NC_010628_1_1606361_1607185 | -
rxn02141_c0: 3-oxoadipate:NAD+ oxidoreductase | H+ + NADH + Maleylacetate -> NAD + 3-Oxoadipate | cytosol | 1.3.1.32 | NC_010628_1_1438454_1439893 or NC_010628_1_5750483_5749086 or NC_010628_1_6551377_6552798 | -
rxn02142_c0: 3-oxoadipate:NADP+ oxidoreductase | H+ + NADPH + Maleylacetate -> NADP + 3-Oxoadipate | cytosol | 1.3.1.32 | NC_010628_1_1438454_1439893 or NC_010628_1_5750483_5749086 or NC_010628_1_6551377_6552798 | -
rxn07908_c0: 5-fluoromuconolactone lactonohydrolase | H2O + 5-Fluoromuconolactone <-> 2 H+ + F- + Maleylacetate | cytosol | 3.1.1.45 | NC_010628_1_1606361_1607185 | -
rxn07909_c0: 4-fluoromuconolactone lactonohydrolase | H2O + 4-Fluoromuconolactone <-> 2 H+ + F- + Maleylacetate | cytosol | 3.1.1.45 | NC_010628_1_1606361_1607185 | -
rxn03800_c0: Protoanemonin lactonohydrolase | H2O + Protoanemonin -> H+ + cis-Acetylacrylate | cytosol | 3.1.1.45 | NC_010628_1_1606361_1607185 | -
rxn03801_c0: rxn03801 | H2O + cis-2-Chlorodienelactone -> H+ + 2-Chloromaleylacetate | cytosol | 3.1.1.45 | NC_010628_1_1606361_1607185 | -
rxn04650_c0: 4-carboxymethylenebut-2-en-4-olide lactonohydrolase | H2O + 2,5-Dichloro-carboxymethylenebut-2-en-4-olide -> H+ + 2,5-Dichloro-4-oxohex-2-enedioate | cytosol | 3.1.1.45 | NC_010628_1_1606361_1607185 | -
rxn04653_c0: 4-carboxymethylenebut-2-en-4-olide lactonohydrolase | H2O + trans-4-Carboxymethylenebut-2-en-4-olide -> H+ + Maleylacetate | cytosol | 3.1.1.45 | NC_010628_1_1606361_1607185 | -
rxn15998_c0: 2,3,5-trichlorodienelactone lactonohydrolase | H2O + 2,3,5-Trichlorodienelactone -> H+ + 2,3,5-Trichloromaleylacetate | cytosol | 3.1.1.45 | NC_010628_1_1606361_1607185 | -
rxn16082_c0: dienelactone hydrolase | H2O + 3-Chloro-2-methyldienelactone -> H+ + 3-Chloro-2-methylmaleylacetate | cytosol | 3.1.1.45 | NC_010628_1_1606361_1607185 | -
rxn16084_c0: dienelactone hydrolase | H2O + 2-Chloro-5-methyl-cis-dienelactone -> H+ + 2-Chloro-5-methylmaleylacetate | cytosol | 3.1.1.45 | NC_010628_1_1606361_1607185 | -
rxn16086_c0: maleylacetate reductase | H+ + NADH + 5-Methylmaleylacetate -> NAD + 2-Methyl-3-oxoadipate | cytosol | 1.3.1.32 | NC_010628_1_1438454_1439893 or NC_010628_1_5750483_5749086 or NC_010628_1_6551377_6552798 | -

Genes: NC_010628_1_1438454_1439893, NC_010628_1_5750483_5749086, NC_010628_1_6551377_6552798, NC_010628_1_1606361_1607185